Nicotinate and nicotinamide metabolism in Pseudoxanthomonas suwonensis
Subsystem of KBase model GCF_000972865.1, a genome-scale metabolic model of Pseudoxanthomonas suwonensis. It holds 9 reactions and 8 genes.
The model file names no subsystems; reactions are grouped by the subsystem or pathway that their identifiers have in BiGG, VMH, KEGG or MetaCyc, so a group may be only a fragment of its pathway.

- H2O + Nicotinamide ribonucleotide -> Phosphate + N-Ribosylnicotinamide in the cytosol. Nicotinamide ribonucleotide phosphohydrolase (EC 3.1.3.5), encoded by WQ53_RS00045.
- H+ + PRPP + Quinolinate -> CO2 + PPi + Nicotinate ribonucleotide in the cytosol. Nicotinate-nucleotide:pyrophosphate phosphoribosyltransferase (carboxylating) (EC 2.4.2.19), encoded by WQ53_RS12505.
- H2O + Nicotinate ribonucleotide -> Phosphate + Nicotinate D-ribonucleoside in the cytosol. Nicotinate D-ribonucleotide phosphohydrolase (EC 3.1.3.5), encoded by WQ53_RS00045.
- ATP + Nicotinate ribonucleotide <-> PPi + Deamido-NAD in the cytosol. ATP:nicotinamide-nucleotide adenylyltransferase (EC 2.7.7.1, 2.7.7.18), encoded by WQ53_RS03295.
- H2O + ATP + L-Glutamine + Deamido-NAD -> NAD + PPi + AMP + L-Glutamate + 2 H+ in the cytosol. Deamido-NAD+:L-glutamine amido-ligase (AMP-forming) (EC 6.3.5.1), encoded by WQ53_RS04325.
- ATP + NH3 + Deamido-NAD -> NAD + PPi + AMP + 2 H+ in the cytosol. deamido-NAD+:ammonia ligase (AMP-forming) (EC 6.3.1.5, 6.3.5.1), encoded by WQ53_RS04325.
- NAD + NADPH <-> NADH + NADP in the cytosol. NADPH:NAD+ oxidoreductase (B-specific) (EC 1.6.1.1, 1.6.1.2, 1.6.1.3), encoded by (WQ53_RS03945 and WQ53_RS03965) or WQ53_RS03940.
- ATP + NAD <-> NADP + ADP + H+ in the cytosol. ATP:NAD+ 2'-phosphotransferase (EC 2.7.1.23), encoded by WQ53_RS00055.
- PRPP + Niacin -> PPi + Nicotinate ribonucleotide in the cytosol. Nicotinate D-ribonucleotide:diphosphate phosphoribosyltransferase (EC 2.4.2.11), no gene assigned.

Genes: WQ53_RS00045, WQ53_RS04325, WQ53_RS12505, WQ53_RS03295, WQ53_RS03945, WQ53_RS03965, WQ53_RS03940, WQ53_RS00055